Pathway: RNA polymerase - Granulibacter bethesdensis CGDNIH4
KEGG pathway gbs03020
Organism: Granulibacter bethesdensis CGDNIH4 (Prokaryotes > Bacteria > Alphaproteobacteria > Granulibacter)
The steps and any description are KEGG's general ones. This genome's genes are matched to them by orthology.
Class: Genetic Information Processing > Transcription

Genes
* GbCGDNIH4_0548: DNA-directed RNA polymerase beta chain [K03043; EC 2.7.7.6]
* GbCGDNIH4_0549: DNA-directed RNA polymerase beta' chain [K03046; EC 2.7.7.6]
* GbCGDNIH4_0578: DNA-directed RNA polymerase alpha chain [K03040; EC 2.7.7.6]
* GbCGDNIH4_0988: DNA-directed RNA polymerase omega chain [K03060; EC 2.7.7.6]
